One subsystem of Listeria innocua Clip11262 SEED model (ModelSEED/ProjectNotebooks), a genome-scale metabolic model of Listeria innocua Clip11262: 4 reactions and 3 genes.

1. Acetyl-CoA:D-glucosamine-1-phosphate N-acetyltransferase, EC 2.3.1.157
   Acetyl-CoA + D-Glucosamine1-phosphate -> CoA + H+ + N-Acetyl-D-glucosamine1-phosphate  (cytosol)
   Genes: peg.235

2. UTP:N-acetyl-alpha-D-glucosamine-1-phosphate uridylyltransferase, EC 2.7.7.23
   UTP + N-Acetyl-D-glucosamine1-phosphate <-> PPi + UDP-N-acetylglucosamine  (cytosol)
   Genes: peg.235

3. UDP-N-acetyl-D-glucosamine 2-epimerase, EC 5.1.3.14
   UDP-N-acetylglucosamine <-> UDP-N-acetyl-D-mannosamine  (cytosol)
   Genes: peg.2663

4. D-Glucosamine 1-phosphate 1,6-phosphomutase, EC 5.4.2.10
   D-Glucosamine1-phosphate <-> D-Glucosamine phosphate  (cytosol)
   Genes: peg.2209

Subsystem: Sialic Acid Metabolism